Generic genome-scale metabolic model of Homo sapiens (QuantitativeBiology/ai-hackathon-humangem): Fatty acid desaturation (even-chain)
Organism: Homo sapiens
12 reactions and 5 genes.

reaction | equation | compartment | EC | gene rule | PMID
MAR02281: stearoyl-CoA 9-desaturase (myristoyl-CoA) | H+ + myristoyl-CoA + NADPH + O2 => (9E)-tetradecenoyl-CoA + 2 H2O + NADP+ | cytosol | 1.14.19.1 | SCD or SCD5 | -
MAR02282: stearoyl-CoA 9-desaturase (myristoyl-CoA) | H+ + myristoyl-CoA + NADPH + O2 => (7Z)-tetradecenoyl-CoA + 2 H2O + NADP+ | cytosol | 1.14.19.1 | SCD or SCD5 | -
MAR02284: stearoyl-CoA 9-desaturase (myristoyl-CoA) | H+ + myristoyl-CoA + NADPH + O2 => 5-tetradecenoyl-CoA + 2 H2O + NADP+ | cytosol | 1.14.19.1 | SCD or SCD5 | -
MAR02286: stearoyl-CoA 9-desaturase (palmitoyl-CoA) | H+ + NADPH + O2 + palmitoyl-CoA => 2 H2O + NADP+ + palmitoleoyl-CoA | cytosol | 1.14.19.1 | SCD or SCD5 | -
MAR02287: stearoyl-CoA 9-desaturase (palmitoyl-CoA) | H+ + NADPH + O2 + palmitoyl-CoA => 7-hexadecenoyl-CoA + 2 H2O + NADP+ | cytosol | 1.14.19.1 | SCD or SCD5 | -
MAR02292: stearoyl-CoA 9-desaturase (stearoyl-CoA) | H+ + NADPH + O2 + stearoyl-CoA => (13Z)-octadecenoyl-CoA + 2 H2O + NADP+ | cytosol | 1.14.19.1 | SCD or SCD5 | -
MAR02293: stearoyl-CoA 9-desaturase (stearoyl-CoA) | H+ + NADPH + O2 + stearoyl-CoA => cis-vaccenoyl-CoA + 2 H2O + NADP+ | cytosol | 1.14.19.1 | SCD or SCD5 | -
MAR02294: stearoyl-CoA 9-desaturase (stearoyl-CoA) | H+ + NADPH + O2 + stearoyl-CoA => 2 H2O + NADP+ + oleoyl-CoA | cytosol | 1.14.19.1 | SCD or SCD5 | -
MAR02359: fatty acid desaturase (oleoyl-CoA) | H+ + NADPH + O2 + oleoyl-CoA => (6Z,9Z)-octadecadienoyl-CoA + 2 H2O + NADP+ | cytosol | 1.14.19.- | FADS2 or FADS1 or FADS3 | -
MAR02295: stearoyl-CoA 9-desaturase (stearoyl-CoA) | H+ + NADPH + O2 + stearoyl-CoA => (9E)-octadecenoyl-CoA + 2 H2O + NADP+ | cytosol | 1.14.19.1 | SCD or SCD5 | -
MAR02296: stearoyl-CoA 9-desaturase (stearoyl-CoA) | H+ + NADPH + O2 + stearoyl-CoA => (7Z)-octadecenoyl-CoA + 2 H2O + NADP+ | cytosol | 1.14.19.1 | SCD or SCD5 | -
MAR02365: fatty acid desaturase ((8Z,11Z)-eicosadienoyl-CoA) | (8Z,11Z)-eicosadienoyl-CoA + H+ + NADPH + O2 => (5Z,8Z,11Z)-eicosatrienoyl-CoA + 2 H2O + NADP+ | cytosol | 1.14.19.- | FADS2 or FADS1 or FADS3 | -

Genes: SCD, SCD5, FADS2, FADS1, FADS3